AGORA2 Staphylococcus epidermidis NIHLM070: Cholesterol metabolism
Organism: Staphylococcus epidermidis NIHLM070
5 reactions and 4 genes.

1. Dimethylallyltranstransferase, EC 2.5.1.1
   Dimethylallyl diphosphate + Isopentenyl diphosphate => Geranyl diphosphate + Diphosphate  (cytosol)
   Genes: Staphylococcus_epidermidis_NIHLM070__.RAST.CDS.816 and unknown genes
   Rhea 22411; KEGG R01658; MetaNetX MNXR97512

2. Geranyltranstransferase, EC 2.5.1.10
   Geranyl diphosphate + Isopentenyl diphosphate => Farnesyl diphosphate + Diphosphate  (cytosol)
   Genes: Staphylococcus_epidermidis_NIHLM070__.RAST.CDS.816 and unknown genes
   Rhea 19364; KEGG R02003; MetaNetX MNXR99634

3. Farnesyltranstransferase, EC 2.5.1.29
   Farnesyl diphosphate + Isopentenyl diphosphate => 2-trans,6-trans,10-trans-geranylgeranyl diphosphate(3-) + Diphosphate  (cytosol)
   Genes: Staphylococcus_epidermidis_NIHLM070__.RAST.CDS.772 or Staphylococcus_epidermidis_NIHLM070__.RAST.CDS.774
   MetaNetX MNXR55435

4. Farnesyltranstransferase (Trans, Trans, Cis-Geranylgeranyl Diphosphate-Generating), EC 2.5.1.-
   Farnesyl diphosphate + Isopentenyl diphosphate => Diphosphate + trans,trans,cis-Geranylgeranyl diphosphate  (cytosol)
   Genes: Staphylococcus_epidermidis_NIHLM070__.RAST.CDS.367
   MetaNetX MNXR99666

5. (R)-Mevalonate:NADP+ Oxidoreductase (Coa Acylating), EC 1.1.1.34
   CoA + (R)-mevalonate + 2 NADP+ <=> 2 H+ + Hydroxymethylglutaryl-CoA + 2 NADPH  (cytosol)
   MetaNetX MNXR2981

Genes: Staphylococcus_epidermidis_NIHLM070__.RAST.CDS.816, Staphylococcus_epidermidis_NIHLM070__.RAST.CDS.772, Staphylococcus_epidermidis_NIHLM070__.RAST.CDS.774, Staphylococcus_epidermidis_NIHLM070__.RAST.CDS.367